Organism: Homo sapiens
Category: Metabolic

Description:
A triglyceride (TG, triacylglycerol, TAG, or triacylglyceride) is an ester derived from glycerol and three fatty acids. Triglycerides are the main constituents of body fat in humans and other animals, as well as vegetable fat. They are also present in the blood to enable the bidirectional transference of adipose fat and blood glucose from the liver, and are a major component of human skin oils. (Wikipedia) De novo biosynthesis of triglycerides is also known as the phosphatidic acid pathway, and it is mainly associated with the liver and adipose tissue. All membrane-localized enzymes are coloured dark green in the image. First, dihydroxyacetone phosphate (or glycerone phosphate) from glycolysis is used by the cytosolic enzyme glycerol-3-phosphate dehydrogenase [NAD(+)] to synthesize sn-glycerol 3-phosphate. Second, the mitochondrial outer membrane enzyme glycerol-3-phosphate acyltransferase esterifies an acyl-group to the sn-1 position of sn-glycerol 3-phosphate to form 1-acyl-sn-glycerol 3-phosphate (lysophosphatidic acid or LPA). The next three steps are localized to the endoplasmic reticulum membrane. The enzyme 1-acyl-sn-glycerol-3-phosphate acyltransferase converts LPA into phosphatidic acid (1,2-diacyl-sn-glycerol 3-phosphate) by esterifying an acyl-group to the sn-2 position of the glycerol backbone. Next, magnesium-dependent phosphatidate phosphatase catalyzes the conversion of phosphatidic acid into diacylglycerol. Last, the enzyme diacylglycerol O-acyltransferase synthesizes triacylglycerol from diacylglycerol and a fatty acyl-CoA.

Steps:
1. NADH + Dihydroxyacetone phosphate + Hydrogen Ion => NAD + Glycerol 3-phosphate; catalysed by Glycerol-3-phosphate dehydrogenase [NAD(+)], cytoplasmic (GPD1)
2. Tetracosanoyl-CoA + Glycerol 3-phosphate => Coenzyme A + LPA(24:0/0:0); catalysed by Glycerol-3-phosphate acyltransferase 1, mitochondrial (GPAM)
3. LPA(24:0/0:0) + Eicosatetraenoyl-CoA => Coenzyme A + PA(24:0/20:4(8Z,11Z,14Z,17Z)); catalysed by 1-acyl-sn-glycerol-3-phosphate acyltransferase alpha (AGPAT1)
4. Water + PA(24:0/20:4(8Z,11Z,14Z,17Z)) => DG(24:0/20:4(8Z,11Z,14Z,17Z)/0:0) + Phosphate; catalysed by Phosphatidate phosphatase LPIN1 (LPIN1)
5. DG(24:0/20:4(8Z,11Z,14Z,17Z)/0:0) + Adrenoyl-CoA => Coenzyme A + TG(24:0/20:4(8Z,11Z,14Z,17Z)/22:4(7Z,10Z,13Z,16Z)); catalysed by Diacylglycerol O-acyltransferase 1 (DGAT1)

Linked pathways:
Glycolysis via Dihydroxyacetone phosphate

Proteins:
Glycerol-3-phosphate acyltransferase 1, mitochondrial (GPAM, Q9HCL2); Glycerol-3-phosphate dehydrogenase [NAD(+)], cytoplasmic (GPD1, P21695); 1-acyl-sn-glycerol-3-phosphate acyltransferase alpha (AGPAT1, Q99943); Diacylglycerol O-acyltransferase 1 (DGAT1, O75907); Phosphatidate phosphatase LPIN1 (LPIN1, Q14693)

Metabolites:
Adrenoyl-CoA; Coenzyme A; DG(24:0/20:4(8Z,11Z,14Z,17Z)/0:0); Dihydroxyacetone phosphate; Eicosatetraenoyl-CoA; Glycerol 3-phosphate; Hydrogen Ion; LPA(24:0/0:0); NAD; NADH; PA(24:0/20:4(8Z,11Z,14Z,17Z)); Phosphate; TG(24:0/20:4(8Z,11Z,14Z,17Z)/22:4(7Z,10Z,13Z,16Z)); Tetracosanoyl-CoA; Water

References:
PMID 18238778, PMID 21873652, PMID 16214399, PMID 8944226, PMID 24549054, PMID 7772607, PMID 14702039, PMID 17974005

Pathway: De Novo Triacylglycerol Biosynthesis TG(24:0/20:4(8Z,11Z,14Z,17Z)/22:4(7Z,10Z,13Z,16Z)) (SMP0020568, PW021443)